Cardiolipin Biosynthesis CL(18:2(9Z,12Z)/18:4(6Z,9Z,12Z,15Z)/20:5(5Z,8Z,11Z,14Z,17Z)/20:3(11Z,14Z,17Z)) (SMP0243877, PW245632)

Organism: Homo sapiens
Category: Metabolite Pathway / Metabolic

Summary:
Cardiolipin (CL) is an important component of the inner mitochondrial membrane where it constitutes about 20% of the total lipid composition. It is essential for the optimal function of numerous enzymes that are involved in mitochondrial energy metabolism (Wikipedia). Cardiolipin biosynthesis occurs mainly in the mitochondria, but there also exists an alternative synthesis route for CDP-diacylglycerol that takes place in the endoplasmic reticulum. This second route may supplement this pathway. All membrane-localized enzymes are coloured dark green in the image. First, dihydroxyacetone phosphate (or glycerone phosphate) from glycolysis is used by the cytosolic enzyme glycerol-3-phosphate dehydrogenase [NAD(+)] to synthesize sn-glycerol 3-phosphate. Second, the mitochondrial outer membrane enzyme glycerol-3-phosphate acyltransferase esterifies an acyl-group to the sn-1 position of sn-glycerol 3-phosphate to form 1-acyl-sn-glycerol 3-phosphate (lysophosphatidic acid or LPA). Third, the enzyme 1-acyl-sn-glycerol-3-phosphate acyltransferase converts LPA into phosphatidic acid (PA or 1,2-diacyl-sn-glycerol 3-phosphate) by esterifying an acyl-group to the sn-2 position of the glycerol backbone. PA is then transferred to the inner mitochondrial membrane to continue cardiolipin synthesis. Fourth, magnesium-dependent phosphatidate cytidylyltransferase catalyzes the conversion of PA into CDP-diacylglycerol. Fifth, CDP-diacylglycerol--glycerol-3-phosphate 3-phosphatidyltransferase synthesizes phosphatidylglycerophosphate (PGP). Sixth, phosphatidylglycerophosphatase and protein-tyrosine phosphatase dephosphorylates PGP to form phosphatidylglycerol (PG). Last, cardiolipin synthase catalyzes the synthesis of cardiolipin by transferring a phosphatidyl group from a second CDP-diacylglycerol to PG. It requires a divalent metal cation cofactor.

Proteins:
Glycerol-3-phosphate dehydrogenase [NAD(+)], cytoplasmic (GPD1, P21695); 1-Acyl-sn-glycerol-3-phosphate acyltransferase epsilon (AGPAT5, Q9NUQ2); Phosphatidate cytidylyltransferase 2 (CDS2, O95674); CDP-diacylglycerol--glycerol-3-phosphate 3-phosphatidyltransferase, mitochondrial (PGS1, Q32NB8); Phosphatidylglycerophosphatase and protein-tyrosine phosphatase 1 (PTPMT1, Q8WUK0); Cardiolipin synthase (CRLS1, Q9UJA2); Glycerol-3-phosphate acyltransferase

Genes in the diagram:
GPAM

Metabolites:
Coenzyme A; Cytidine monophosphate; Cytidine triphosphate; Dihydroxyacetone phosphate; Glycerol 3-phosphate; Hydrogen Ion; Linoleoyl-CoA; LysoPA(18:2(9Z,12Z)/0:0); NAD; NADH; PA(18:2(9Z,12Z)/18:4(6Z,9Z,12Z,15Z)); PG(16:0/16:0); Phosphate; Pyrophosphate; Stearidonoyl-CoA; Water

Reactions among these elements:
1. Dihydroxyacetone phosphate + NADH => Glycerol 3-phosphate + NAD; enzyme: Glycerol-3-phosphate dehydrogenase [NAD(+)], cytoplasmic (GPD1)
2. Linoleoyl-CoA + Glycerol 3-phosphate => Coenzyme A + LysoPA(18:2(9Z,12Z)/0:0); enzyme: Glycerol-3-phosphate acyltransferase (GPAM), glycerol-3-phosphate acyltransferase
3. LysoPA(18:2(9Z,12Z)/0:0) + Stearidonoyl-CoA => Coenzyme A + PA(18:2(9Z,12Z)/18:4(6Z,9Z,12Z,15Z)); enzyme: 1-Acyl-sn-glycerol-3-phosphate acyltransferase epsilon

References:
PMID 16678169, PMID 21173190, PMID 22409430, PMID 18238778, PMID 16460752, PMID 24549054, PMID 7772607, PMID 14702039, PMID 17974005